Pathway: Glyoxylate and dicarboxylate metabolism - Helicobacter pylori SNT49
KEGG pathway hen00630
Organism: Helicobacter pylori SNT49 (Prokaryotes > Bacteria > Campylobacterota > Helicobacter)
Genes are placed on KEGG's reference pathway by orthology. The organism may not use every step.
Class: Metabolism > Carbohydrate metabolism

Reactions:
- Acetyl-CoA => Acetoacetyl-CoA. 2 Acetyl-CoA <=> CoA + Acetoacetyl-CoA (R00238, EC 2.3.1.9). Catalysed by acetyl-CoA C-acetyltransferase: HPSNT_03555.
- Glycolate + Oxygen <=> Glyoxylate + Hydrogen peroxide (R00475, EC 1.1.3.15). Catalysed by glycolate dehydrogenase FAD-linked subunit: HPSNT_02615.
- Hydrogen peroxide => Oxygen. 2 Hydrogen peroxide <=> Oxygen + 2 H2O (R00009, EC 1.11.1.6). Catalysed by catalase: HPSNT_02495, HPSNT_04525.
- Glycine => L-Serine. 5,10-Methylenetetrahydrofolate + Glycine + H2O <=> Tetrahydrofolate + L-Serine (R00945, EC 2.1.2.1). Catalysed by glycine hydroxymethyltransferase: HPSNT_01100.
- Acetyl-CoA + Oxaloacetate <=> Citrate. Citrate + CoA <=> Acetyl-CoA + H2O + Oxaloacetate (R00351, EC 2.3.3.1). Catalysed by citrate synthase: gltA (HPSNT_00115).
- Citrate <=> cis-Aconitate. Citrate <=> cis-Aconitate + H2O (R01325, EC 4.2.1.3). Catalysed by aconitate hydratase 2 / 2-methylisocitrate dehydratase: HPSNT_04020.
- cis-Aconitate <=> Isocitrate. Isocitrate <=> cis-Aconitate + H2O (R01900, EC 4.2.1.3). Catalysed by aconitate hydratase 2 / 2-methylisocitrate dehydratase: HPSNT_04020.
- Glycolate => Glyoxylate. Glycolate + Acceptor <=> Glyoxylate + Reduced acceptor (R00476, EC 1.1.99.14). Catalysed by glycolate dehydrogenase FAD-linked subunit: HPSNT_02615.
- L-Glutamate => L-Glutamine. ATP + L-Glutamate + Ammonia <=> ADP + Orthophosphate + L-Glutamine (R00253, EC 6.3.1.2). Catalysed by glutamine synthetase: HPSNT_02630.
- Acetate => Acetyl-CoA. ATP + Acetate + CoA <=> AMP + Diphosphate + Acetyl-CoA (R00235, EC 6.2.1.1). Catalysed by acetyl-CoA synthetase: HPSNT_02160.
- 4-Hydroxy-2-oxoglutarate <=> Pyruvate + Glyoxylate (R00470, EC 4.1.3.42). Catalysed by 2-dehydro-3-deoxyphosphogluconate aldolase / (4S)-4-hydroxy-2-oxoglutarate aldolase: HPSNT_05450.
- N-Formylderivatives => Formate. Formamide + H2O <=> Formate + Ammonia (R00524, EC 3.5.1.49). Catalysed by formamidase: amiF (HPSNT_06210).
- N-Formylderivatives => Formate. 10-Formyltetrahydrofolate + H2O <=> Formate + Tetrahydrofolate (R00944, EC 3.5.1.10). Catalysed by formyltetrahydrofolate deformylase: HPSNT_07070.
